Pathway: Nitrogen cycle - Paenibacillus cellulosilyticus
KEGG pathway pcel01310
Organism: Paenibacillus cellulosilyticus (Prokaryotes > Bacteria > Bacilli > Paenibacillus)
Genes are placed on KEGG's reference pathway by orthology. The organism may not use every step.
Class: Pathway map

Assimilatory nitrate reduction, nitrate => ammonia (module M00531, complete in this genome):
1) Nitrate => Nitrite. Nitrite + Acceptor + H2O <=> Nitrate + Reduced acceptor (R00798, EC 1.7.99.-). Catalysed by assimilatory nitrate reductase catalytic subunit: HUB94_05080.
2) Nitrite => Ammonia. Ammonia + 3 NAD+ + 2 H2O <=> Nitrite + 3 NADH + 3 H+ (R00787, EC 1.7.1.4). Catalysed by nitrite reductase [NAD(P)H] small subunit: HUB94_11910, nirD (HUB94_27535); nitrite reductase [NAD(P)H] large subunit: HUB94_05075, HUB94_27540. Alternatively: Ammonia + 3 NADP+ + 2 H2O <=> Nitrite + 3 NADPH + 3 H+ (R00789, EC 1.7.1.4). Catalysed by nitrite reductase [NAD(P)H] small subunit: HUB94_11910, nirD; nitrite reductase [NAD(P)H] large subunit: HUB94_05075, HUB94_27540.

Modules complete in this genome:
- Assimilatory nitrate reduction, nitrate => ammonia (M00531)
